One subsystem of 33036.0 (lanl/friendlyNets), a genome-scale metabolic model of Anaerococcus tetradius: 9 reactions and 9 genes.
The model file names no subsystems; reactions are grouped by the subsystem or pathway that their identifiers have in BiGG, VMH, KEGG or MetaCyc, so a group may be only a fragment of its pathway.

- ATP + 2-keto-3-deoxygluconate → ADP + H+ + 2-Keto-3-deoxy-6-phosphogluconate in the cytosol. ATP:2-dehydro-3-deoxy-D-gluconate 6-phosphotransferase (EC 2.7.1.178, 2.7.1.45), encoded by WP_060928981.1 or WP_004837001.1.
- 2-Keto-3-deoxy-6-phosphogluconate ⇌ Pyruvate + Glyceraldehyde3-phosphate in the cytosol. 2-dehydro-3-deoxy-D-gluconate-6-phosphate D-glyceraldehyde-3-phosphate-lyase (EC 4.1.2.-, 4.1.2.14), encoded by WP_004836691.1.
- deoxyribose-5-phosphate ⇌ Acetaldehyde + Glyceraldehyde3-phosphate in the cytosol. 2-deoxy-D-ribose-5-phosphate acetaldehyde-lyase (D-glyceraldehyde-3-phosphate-forming) (EC 4.1.2.4), encoded by WP_060928837.1.
- Sedoheptulose7-phosphate + Glyceraldehyde3-phosphate ⇌ ribose-5-phosphate + D-Xylulose5-phosphate in the cytosol. Sedoheptulose-7-phosphate:D-glyceraldehyde-3-phosphate glycolaldehyde transferase (EC 2.2.1.1), encoded by WP_060929080.1.
- ribose-5-phosphate ⇌ D-Ribulose5-phosphate in the cytosol. D-ribose-5-phosphate aldose-ketose-isomerase (EC 5.3.1.6), encoded by WP_060929553.1.
- D-Ribulose5-phosphate ⇌ D-Xylulose5-phosphate in the cytosol. D-Ribulose-5-phosphate 3-epimerase (EC 5.1.3.1), encoded by WP_060929418.1.
- ATP + ribose-5-phosphate ⇌ AMP + H+ + PRPP in the cytosol. ATP:D-ribose-5-phosphate diphosphotransferase (EC 2.7.6.1), encoded by WP_004835952.1.
- GLCN + ATP → 6-Phospho-D-gluconate + ADP + H+ in the cytosol. ATP:D-Gluconate 6-phosphotransferase (EC 2.7.1.12), encoded by WP_082743069.1.
- D-fructose-6-phosphate + D-Erythrose4-phosphate → Glyceraldehyde3-phosphate + Sedoheptulose7-phosphate in the cytosol. sedoheptulose-7-phosphate:D-glyceraldehyde-3-phosphate glyceronetransferase (EC 2.2.1.2), no gene assigned.

Subsystem: Pentose phosphate pathway